pyruvate fermentation to (R)-acetoin II in an organism or community that the file does not name
Subsystem of GCA_029023785.1 (dienerlab/2026_strain_course), a genome-scale metabolic model of an organism or community that the file does not name. It holds 9 reactions and 5 genes.

- H+ + 2 Pyruvate => CO2 + ALCTT in the cytosol. pyruvate:pyruvate acetaldehydetransferase (decarboxylating) (EC 2.2.1.6), encoded by CP118955_1_17 or CP118955_1_873.
- H+ + ALCTT => CO2 + ACTN in the cytosol. 2-Acetolactate carboxy-lyase (EC 4.1.1.5), encoded by CP118955_1_874.
- ALCTT + TPP <=> Pyruvate + 2-Hydroxyethyl-ThPP in the cytosol. 2-Acetolactate pyruvate-lyase (carboxylating) (EC 2.2.1.6), encoded by CP118955_1_17 or CP118955_1_873.
- H+ + Pyruvate + TPP => CO2 + 2-Hydroxyethyl-ThPP in the cytosol. pyruvate:thiamin diphosphate acetaldehydetransferase (decarboxylating) (EC 2.2.1.6), encoded by CP118955_1_1435 and CP118955_1_1436 and (CP118955_1_17 or CP118955_1_873).
- 2-Hydroxyethyl-ThPP + 2-Oxobutyrate <=> TPP + 2-Aceto-2-hydroxybutanoate in the cytosol. (S)-2-Aceto-2-hydroxybutanoate pyruvate-lyase (carboxylating) (EC 2.2.1.6), encoded by CP118955_1_17 or CP118955_1_873.
- TPP + (2S)-2-hydroxy-2-methyl-3-oxobutanoate <=> Pyruvate + 2-Hydroxyethyl-ThPP in the cytosol. (S)-2-Acetolactate pyruvate-lyase (carboxylating) (EC 2.2.1.6), encoded by CP118955_1_17 or CP118955_1_873.
- H+ + Pyruvate + 2-Oxobutyrate => CO2 + 2-Aceto-2-hydroxybutanoate in the cytosol. pyruvate:2-oxobutanoate acetaldehydetransferase (decarboxylating) (EC 2.2.1.6), encoded by CP118955_1_17 or CP118955_1_873.
- H+ + 2 Pyruvate => CO2 + (2S)-2-hydroxy-2-methyl-3-oxobutanoate in the cytosol. pyruvate:pyruvate acetaldehydetransferase (decarboxylating) (EC 2.2.1.6), encoded by CP118955_1_17 or CP118955_1_873.
- H+ + (2S)-2-hydroxy-2-methyl-3-oxobutanoate => CO2 + (-)-acetoin in the cytosol. (S)-2-Hydroxy-2-methyl-3-oxobutanoate carboxy-lyase (EC 4.1.1.5), encoded by CP118955_1_874.

Genes: CP118955_1_17, CP118955_1_873, CP118955_1_1435, CP118955_1_1436, CP118955_1_874